Cardiolipin Biosynthesis CL(18:2(9Z,12Z)/22:6(4Z,7Z,10Z,13Z,16Z,19Z)/18:2(9Z,12Z)/16:0) (SMP0255792)

Organism: Homo sapiens
Category: Metabolic

Reactions among these elements
1. Dihydroxyacetone phosphate + NADH => Glycerol 3-phosphate + NAD; catalyst: Glycerol-3-phosphate dehydrogenase [NAD(+)], cytoplasmic (GPD1)
2. Linoleoyl-CoA + Glycerol 3-phosphate => Coenzyme A + LysoPA(18:2(9Z,12Z)/0:0); catalyst: Glycerol-3-phosphate acyltransferase (GPAM), glycerol-3-phosphate acyltransferase
3. LysoPA(18:2(9Z,12Z)/0:0) + Docosahexaenoyl-CoA => PA(18:2(9Z,12Z)/22:6(4Z,7Z,10Z,13Z,16Z,19Z)) + Coenzyme A; catalyst: 1-Acyl-sn-glycerol-3-phosphate acyltransferase epsilon (AGPAT5)
4. Cytidine triphosphate + PA(18:2(9Z,12Z)/22:6(4Z,7Z,10Z,13Z,16Z,19Z)) => Pyrophosphate + CDP-DG(18:2(9Z,12Z)/22:6(4Z,7Z,10Z,13Z,16Z,19Z)); catalyst: Phosphatidate cytidylyltransferase 2 (CDS2)
5. CDP-DG(18:2(9Z,12Z)/22:6(4Z,7Z,10Z,13Z,16Z,19Z)) + Glycerol 3-phosphate => PGP(18:2(9Z,12Z)/22:6(4Z,7Z,10Z,13Z,16Z,19Z)) + Cytidine monophosphate; catalyst: CDP-diacylglycerol--glycerol-3-phosphate 3-phosphatidyltransferase, mitochondrial (PGS1)

Proteins
Glycerol-3-phosphate dehydrogenase [NAD(+)], cytoplasmic (GPD1, P21695); 1-Acyl-sn-glycerol-3-phosphate acyltransferase epsilon (AGPAT5, Q9NUQ2); Phosphatidate cytidylyltransferase 2 (CDS2, O95674); CDP-diacylglycerol--glycerol-3-phosphate 3-phosphatidyltransferase, mitochondrial (PGS1, Q32NB8); Phosphatidylglycerophosphatase and protein-tyrosine phosphatase 1 (PTPMT1, Q8WUK0); Cardiolipin synthase (CRLS1, Q9UJA2); Glycerol-3-phosphate acyltransferase

Genes in the diagram
GPAM

Metabolites
CDP-DG(18:2(9Z,12Z)/16:0); CDP-DG(18:2(9Z,12Z)/22:6(4Z,7Z,10Z,13Z,16Z,19Z)); Coenzyme A; Cytidine monophosphate; Cytidine triphosphate; Dihydroxyacetone phosphate; Docosahexaenoyl-CoA; Glycerol 3-phosphate; Hydrogen Ion; Linoleoyl-CoA; LysoPA(18:2(9Z,12Z)/0:0); NAD; NADH; PA(18:2(9Z,12Z)/22:6(4Z,7Z,10Z,13Z,16Z,19Z)); PG(16:0/16:0); PGP(18:2(9Z,12Z)/22:6(4Z,7Z,10Z,13Z,16Z,19Z)); Phosphate; Pyrophosphate; Water

Description
Cardiolipin (CL) is an important component of the inner mitochondrial membrane where it constitutes about 20% of the total lipid composition. It is essential for the optimal function of numerous enzymes that are involved in mitochondrial energy metabolism (Wikipedia). Cardiolipin biosynthesis occurs mainly in the mitochondria, but there also exists an alternative synthesis route for CDP-diacylglycerol that takes place in the endoplasmic reticulum. This second route may supplement this pathway. All membrane-localized enzymes are coloured dark green in the image. First, dihydroxyacetone phosphate (or glycerone phosphate) from glycolysis is used by the cytosolic enzyme glycerol-3-phosphate dehydrogenase [NAD(+)] to synthesize sn-glycerol 3-phosphate. Second, the mitochondrial outer membrane enzyme glycerol-3-phosphate acyltransferase esterifies an acyl-group to the sn-1 position of sn-glycerol 3-phosphate to form 1-acyl-sn-glycerol 3-phosphate (lysophosphatidic acid or LPA). Third, the enzyme 1-acyl-sn-glycerol-3-phosphate acyltransferase converts LPA into phosphatidic acid (PA or 1,2-diacyl-sn-glycerol 3-phosphate) by esterifying an acyl-group to the sn-2 position of the glycerol backbone. PA is then transferred to the inner mitochondrial membrane to continue cardiolipin synthesis. Fourth, magnesium-dependent phosphatidate cytidylyltransferase catalyzes the conversion of PA into CDP-diacylglycerol. Fifth, CDP-diacylglycerol--glycerol-3-phosphate 3-phosphatidyltransferase synthesizes phosphatidylglycerophosphate (PGP). Sixth, phosphatidylglycerophosphatase and protein-tyrosine phosphatase dephosphorylates PGP to form phosphatidylglycerol (PG). Last, cardiolipin synthase catalyzes the synthesis of cardiolipin by transferring a phosphatidyl group from a second CDP-diacylglycerol to PG. It requires a divalent metal cation cofactor.

References
PMID 16678169, PMID 21173190, PMID 22409430, PMID 18238778, PMID 24549054, PMID 7772607, PMID 14702039, PMID 17974005